Cardiolipin Biosynthesis CL(8:0/14:0/19:0/23:0) (SMP0230264)

Organism: Homo sapiens
Category: Metabolite Pathway / Metabolic

Summary
Cardiolipin (CL) is an important component of the inner mitochondrial membrane where it constitutes about 20% of the total lipid composition. It is essential for the optimal function of numerous enzymes that are involved in mitochondrial energy metabolism (Wikipedia). Cardiolipin biosynthesis occurs mainly in the mitochondria, but there also exists an alternative synthesis route for CDP-diacylglycerol that takes place in the endoplasmic reticulum. This second route may supplement this pathway. All membrane-localized enzymes are coloured dark green in the image. First, dihydroxyacetone phosphate (or glycerone phosphate) from glycolysis is used by the cytosolic enzyme glycerol-3-phosphate dehydrogenase [NAD(+)] to synthesize sn-glycerol 3-phosphate. Second, the mitochondrial outer membrane enzyme glycerol-3-phosphate acyltransferase esterifies an acyl-group to the sn-1 position of sn-glycerol 3-phosphate to form 1-acyl-sn-glycerol 3-phosphate (lysophosphatidic acid or LPA). Third, the enzyme 1-acyl-sn-glycerol-3-phosphate acyltransferase converts LPA into phosphatidic acid (PA or 1,2-diacyl-sn-glycerol 3-phosphate) by esterifying an acyl-group to the sn-2 position of the glycerol backbone. PA is then transferred to the inner mitochondrial membrane to continue cardiolipin synthesis. Fourth, magnesium-dependent phosphatidate cytidylyltransferase catalyzes the conversion of PA into CDP-diacylglycerol. Fifth, CDP-diacylglycerol--glycerol-3-phosphate 3-phosphatidyltransferase synthesizes phosphatidylglycerophosphate (PGP). Sixth, phosphatidylglycerophosphatase and protein-tyrosine phosphatase dephosphorylates PGP to form phosphatidylglycerol (PG). Last, cardiolipin synthase catalyzes the synthesis of cardiolipin by transferring a phosphatidyl group from a second CDP-diacylglycerol to PG. It requires a divalent metal cation cofactor.

Proteins
Glycerol-3-phosphate dehydrogenase [NAD(+)], cytoplasmic (GPD1, P21695); 1-Acyl-sn-glycerol-3-phosphate acyltransferase epsilon (AGPAT5, Q9NUQ2); Phosphatidate cytidylyltransferase 2 (CDS2, O95674); CDP-diacylglycerol--glycerol-3-phosphate 3-phosphatidyltransferase, mitochondrial (PGS1, Q32NB8); Phosphatidylglycerophosphatase and protein-tyrosine phosphatase 1 (PTPMT1, Q8WUK0); Cardiolipin synthase (CRLS1, Q9UJA2); Glycerol-3-phosphate acyltransferase

Genes in the diagram
GPAM

Metabolites
Coenzyme A; Cytidine monophosphate; Cytidine triphosphate; Dihydroxyacetone phosphate; Glycerol 3-phosphate; Hydrogen Ion; LysoPA(8:0/0:0); NAD; NADH; Octanoyl-CoA; PA(8:0/14:0); PG(16:0/16:0); Phosphate; Pyrophosphate; Tetradecanoyl-CoA ; Water

Reactions among these elements
1. Dihydroxyacetone phosphate + NADH => Glycerol 3-phosphate + NAD; catalyst: Glycerol-3-phosphate dehydrogenase [NAD(+)], cytoplasmic (GPD1)
2. Octanoyl-CoA + Glycerol 3-phosphate => Coenzyme A + LysoPA(8:0/0:0); catalyst: Glycerol-3-phosphate acyltransferase (GPAM)
3. LysoPA(8:0/0:0) + Tetradecanoyl-CoA  => Coenzyme A + PA(8:0/14:0); catalyst: 1-Acyl-sn-glycerol-3-phosphate acyltransferase epsilon

References
PMID 16678169, PMID 21173190, PMID 22409430, PMID 18238778, PMID 24549054, PMID 7772607, PMID 14702039, PMID 17974005